Alternate carbon metabolism in Saccharomyces cerevisiae S288C
Subsystem of Model Exported from COBRA Toolbox (hongzhonglu/yeast_GEM_multi_omics_analysis), a genome-scale metabolic model of Saccharomyces cerevisiae S288C. It holds 11 reactions and 4 genes.

reaction | equation | compartment | EC | gene rule | PMID
r_0319: D-arabinono-1,4-lactone oxidase | D-arabinono-1,4-lactone + oxygen → dehydro-D-arabinono-1,4-lactone + H+ + hydrogen peroxide | cytoplasm | - | ALO1 | -
r_0987: S-formylglutathione hydralase | H2O + S-formylglutathione → formate + glutathione + H+ | cytoplasm | - | YJL068C | -
r_4220: 4-nitrophenyl phosphate phosphohydrolase | H2O + 4-nitrophenyl phosphate ⇌ H+ + phosphate + 4-nitrophenol | cytoplasm | - | PHO13 | -
r_4303: Fatty aldehyde dehydrogenase HFD1 (EC 1.2.1.3) | H2O + NAD + trans-3-Chloroallyl aldehyde ⇌ 2 H+ + NADH + trans-3-Chloroacrylic acid | cytoplasm | - | HFD1 | -
r_4304: Fatty aldehyde dehydrogenase HFD1 (EC 1.2.1.3) | H2O + NAD + cis-3-Chloroallyl aldehyde ⇌ 2 H+ + NADH + cis-3-Chloroacrylic acid | cytoplasm | - | HFD1 | -
r_4305: Chloroacetaldehyde:NAD+ oxidoreductase | H2O + NAD + Chloroacetaldehyde ⇌ 2 H+ + NADH + Chloroacetic acid | cytoplasm | - | HFD1 | -
r_4306: Aldehyde:NAD+ oxidoreductase | H2O + NAD + Perillyl aldehyde ⇌ 2 H+ + NADH + Perillic acid | cytoplasm | - | HFD1 | -
r_4390: beta-glucosidase (methyl-alpha-D-glucoside) | H2O + methyl alpha-D-glucopyranoside ⇌ D-glucose + methanol | cytoplasm | - | - | -
r_4491: arabinose reductase (D-arabinose) | D-arabinose + H+ + NADPH → NADP(+) + D-arabinitol | cytoplasm | - | - | -
r_4569: Carboxylic ester hydrolases | acetate + H+ + Hydroquinone → H2O + 4-hydroxyphenyl acetate | cytoplasm | - | - | -
r_4575: 3-oxopropanoate carboxy-lyase | H+ + 3-oxopropanoate → acetaldehyde + CO2 | cytoplasm | - | - | -